Pathway: Chloroalkane and chloroalkene degradation - Delftia sp. HK171
KEGG pathway dhk00625
Organism: Delftia sp. HK171 (Prokaryotes > Bacteria > Betaproteobacteria > Delftia)
The steps and any description are KEGG's general ones. This genome's genes are matched to them by orthology.
Class: Metabolism > Xenobiotics biodegradation and metabolism

Reactions
  1,2-Dichloroethane => 2-Chloroethanol. 1,2-Dichloroethane + H2O <=> 2-Chloroethanol + Hydrochloric acid (R05284, EC 3.8.1.5). Catalysed by haloalkane dehalogenase: BO996_21945.
  Chloroacetaldehyde => Chloroacetic acid. Chloroacetaldehyde + NAD+ + H2O <=> Chloroacetic acid + NADH + H+ (R05286, EC 1.2.1.3). Catalysed by aldehyde dehydrogenase (NAD+): BO996_01315, BO996_22350.
  Chloroacetic acid => Glycolate. Chloroacetic acid + H2O <=> Glycolate + Hydrochloric acid (R05287, EC 3.8.1.3). Catalysed by haloacetate dehalogenase: BO996_19095.
  trans-1,3-Dichloropropene => trans-3-Chloro-2-propene-1-ol. trans-1,3-Dichloropropene + H2O <=> trans-3-Chloro-2-propene-1-ol + Hydrochloric acid (R05367, EC 3.8.1.5). Catalysed by haloalkane dehalogenase: BO996_21945.
  trans-3-Chloro-2-propene-1-ol => trans-3-Chloroallyl aldehyde. trans-3-Chloro-2-propene-1-ol + NAD+ <=> trans-3-Chloroallyl aldehyde + NADH + H+ (R05233, EC 1.1.1.1). Catalysed by S-(hydroxymethyl)glutathione dehydrogenase / alcohol dehydrogenase: BO996_11285; alcohol dehydrogenase, propanol-preferring: BO996_13245.
  trans-3-Chloroallyl aldehyde => trans-3-Chloroacrylic acid. trans-3-Chloroallyl aldehyde + H2O <=> trans-3-Chloroacrylic acid + 2 H+ (R05237, EC 1.2.1.3). Catalysed by aldehyde dehydrogenase (NAD+): BO996_01315, BO996_22350.
  cis-1,3-Dichloropropene => cis-3-Chloro-2-propene-1-ol. cis-1,3-Dichloropropene + H2O <=> cis-3-Chloro-2-propene-1-ol + Hydrochloric acid (R05368, EC 3.8.1.5). Catalysed by haloalkane dehalogenase: BO996_21945.
  cis-3-Chloro-2-propene-1-ol => cis-3-Chloroallyl aldehyde. cis-3-Chloro-2-propene-1-ol + NAD+ <=> cis-3-Chloroallyl aldehyde + NADH + H+ (R05234, EC 1.1.1.1). Catalysed by S-(hydroxymethyl)glutathione dehydrogenase / alcohol dehydrogenase: BO996_11285; alcohol dehydrogenase, propanol-preferring: BO996_13245.
  cis-3-Chloroallyl aldehyde => cis-3-Chloroacrylic acid. cis-3-Chloroallyl aldehyde + H2O <=> cis-3-Chloroacrylic acid + 2 H+ (R05238, EC 1.2.1.3). Catalysed by aldehyde dehydrogenase (NAD+): BO996_01315, BO996_22350.
